Cysteine and methionine metabolism in Ligilactobacillus salivarius
Subsystem of Lactobacillus salivarius strain KLA001 (Tjmoutinho/Lactobacillus), a genome-scale metabolic model of Ligilactobacillus salivarius. It holds 12 reactions and 12 genes.
The model file names no subsystems; reactions are grouped by the subsystem or pathway that their identifiers have in BiGG, VMH, KEGG or MetaCyc, so a group may be only a fragment of its pathway.

1. Methylthioadenosine methylthioribohydrolase (rxn01021_c), EC 3.2.2.16, 3.2.2.9
   H2O + 5-Methylthioadenosine <=> Adenine + 5-Methylthio-D-ribose  (cytosol)
   Genes: 1624__SBML_DOTfSBML_DOT__peg_._847 and 1624__SBML_DOTfSBML_DOT__peg_._847

2. S-Adenosyl-L-homocysteine homocysteinylribohydrolase (rxn00143_c), EC 3.2.2.9
   H2O + S-Adenosyl-homocysteine <=> Adenine + S-Ribosylhomocysteine  (cytosol)
   Genes: 1624__SBML_DOTfSBML_DOT__peg_._847 and 1624__SBML_DOTfSBML_DOT__peg_._847

3. O-acetyl-L-homoserine acetate-lyase (L-homocysteine forming) (rxn06078_c)
   H2S2O3 + O-Acetyl-L-homoserine + trdrd => Acetate + H+ + Sulfite + Homocysteine + trdox  (cytosol)
   Genes: 1624__SBML_DOTfSBML_DOT__peg_._1025

4. S-Adenosyl-L-methionine:L-homocysteine S-methyltransferase (rxn00452_c), EC 2.1.1.10
   S-Adenosyl-L-methionine + Homocysteine => S-Adenosyl-homocysteine + L-Methionine + H+  (cytosol)
   Genes: 1624__SBML_DOTfSBML_DOT__peg_._998

5. ATP:L-methionine S-adenosyltransferase (rxn00126_c), EC 2.5.1.6
   H2O + ATP + L-Methionine => Phosphate + PPi + S-Adenosyl-L-methionine + H+  (cytosol)
   Genes: 1624__SBML_DOTfSBML_DOT__peg_._1101

6. 2-keto-4-methylthiobutyrate transamination (rxn05108_c), EC 2.6.1.5, 2.6.1.57
   L-Glutamate + 4-methylthio 2-oxobutyrate <=> 2-Oxoglutarate + L-Methionine  (cytosol)
   Genes: 1624__SBML_DOTfSBML_DOT__peg_._1957

7. 3-Mercaptolactate:NAD+ oxidoreductase (rxn02228_c), EC 1.1.1.27
   NAD + 3-Mercaptolactate <=> NADH + H+ + Mercaptopyruvate  (cytosol)
   Genes: 1624__SBML_DOTfSBML_DOT__peg_._1859 or 1624__SBML_DOTfSBML_DOT__peg_._2165 or 1624__SBML_DOTfSBML_DOT__peg_._778

8. Succinyl-CoA:L-homoserine O-succinyltransferase (rxn01304_c), EC 2.3.1.46
   Succinyl-CoA + L-Homoserine => CoA + O-Succinyl-L-homoserine  (cytosol)
   Genes: 1624__SBML_DOTfSBML_DOT__peg_._1020 or 1624__SBML_DOTfSBML_DOT__peg_._1026

9. O4-succinyl-L-homoserine:hydrogen sulfide S-(3-amino-3-carboxypropyl)transferase (rxn05957_c), EC 2.5.1.-, 2.5.1.48
   H2S + O-Succinyl-L-homoserine => Succinate + Homocysteine  (cytosol)
   Genes: 1624__SBML_DOTfSBML_DOT__peg_._1025

10. O3-acetyl-L-serine:hydrogen-sulfide 2-amino-2-carboxyethyltransferase (rxn00649_c), EC 2.5.1.47, 2.5.1.65
   H2S + O-Acetyl-L-serine => Acetate + L-Cysteine  (cytosol)
   Genes: 1624__SBML_DOTfSBML_DOT__peg_._1021

11. L-Cysteine hydrogen-sulfide-lyase (deaminating; pyruvate-forming) (rxn00566_c), EC 4.1.99.1, 4.4.1.1, 4.4.1.28
   H2O + L-Cysteine => NH3 + Pyruvate + H+ + H2S  (cytosol)
   Genes: 1624__SBML_DOTfSBML_DOT__peg_._2330

12. O-acetyl-L-homoserine:hydrogen sulfide S-(3-amino-3-carboxypropyl)transferase (rxn00952_c), EC 2.5.1.49, 4.2.99.10
   H2S + O-Acetyl-L-homoserine => Acetate + Homocysteine  (cytosol)
   Genes: 1624__SBML_DOTfSBML_DOT__peg_._1025